Cardiolipin Biosynthesis CL(16:1(9Z)/20:2(11Z,14Z)/14:0/18:2(9Z,12Z)) (SMP0210585)

Organism: Homo sapiens
Category: Metabolite Pathway / Metabolic

Description
Cardiolipin (CL) is an important component of the inner mitochondrial membrane where it constitutes about 20% of the total lipid composition. It is essential for the optimal function of numerous enzymes that are involved in mitochondrial energy metabolism (Wikipedia). Cardiolipin biosynthesis occurs mainly in the mitochondria, but there also exists an alternative synthesis route for CDP-diacylglycerol that takes place in the endoplasmic reticulum. This second route may supplement this pathway. All membrane-localized enzymes are coloured dark green in the image. First, dihydroxyacetone phosphate (or glycerone phosphate) from glycolysis is used by the cytosolic enzyme glycerol-3-phosphate dehydrogenase [NAD(+)] to synthesize sn-glycerol 3-phosphate. Second, the mitochondrial outer membrane enzyme glycerol-3-phosphate acyltransferase esterifies an acyl-group to the sn-1 position of sn-glycerol 3-phosphate to form 1-acyl-sn-glycerol 3-phosphate (lysophosphatidic acid or LPA). Third, the enzyme 1-acyl-sn-glycerol-3-phosphate acyltransferase converts LPA into phosphatidic acid (PA or 1,2-diacyl-sn-glycerol 3-phosphate) by esterifying an acyl-group to the sn-2 position of the glycerol backbone. PA is then transferred to the inner mitochondrial membrane to continue cardiolipin synthesis. Fourth, magnesium-dependent phosphatidate cytidylyltransferase catalyzes the conversion of PA into CDP-diacylglycerol. Fifth, CDP-diacylglycerol--glycerol-3-phosphate 3-phosphatidyltransferase synthesizes phosphatidylglycerophosphate (PGP). Sixth, phosphatidylglycerophosphatase and protein-tyrosine phosphatase dephosphorylates PGP to form phosphatidylglycerol (PG). Last, cardiolipin synthase catalyzes the synthesis of cardiolipin by transferring a phosphatidyl group from a second CDP-diacylglycerol to PG. It requires a divalent metal cation cofactor.

Proteins
Glycerol-3-phosphate dehydrogenase [NAD(+)], cytoplasmic (GPD1, P21695); 1-Acyl-sn-glycerol-3-phosphate acyltransferase epsilon (AGPAT5, Q9NUQ2); Phosphatidate cytidylyltransferase 2 (CDS2, O95674); CDP-diacylglycerol--glycerol-3-phosphate 3-phosphatidyltransferase, mitochondrial (PGS1, Q32NB8); Phosphatidylglycerophosphatase and protein-tyrosine phosphatase 1 (PTPMT1, Q8WUK0); Cardiolipin synthase (CRLS1, Q9UJA2); Glycerol-3-phosphate acyltransferase

Genes in the diagram
GPAM

Metabolites
CDP-DG(14:0/18:2(9Z,12Z)); Coenzyme A; Cytidine monophosphate; Cytidine triphosphate; Dihydroxyacetone phosphate; Eicosadienoyl-CoA; Glycerol 3-phosphate; Hydrogen Ion; LysoPA(16:1(9Z)/0:0); NAD; NADH; PA(16:1(9Z)/20:2(11Z,14Z)); PG(16:0/16:0); Phosphate; Pyrophosphate; Water

Reactions among these elements
1. Dihydroxyacetone phosphate + NADH => Glycerol 3-phosphate + NAD; enzyme: Glycerol-3-phosphate dehydrogenase [NAD(+)], cytoplasmic (GPD1)
2. LysoPA(16:1(9Z)/0:0) + Eicosadienoyl-CoA => Coenzyme A + PA(16:1(9Z)/20:2(11Z,14Z)); enzyme: 1-Acyl-sn-glycerol-3-phosphate acyltransferase epsilon

References
PMID 16678169, PMID 21173190, PMID 22409430, PMID 18238778, PMID 16460752, PMID 24549054, PMID 7772607, PMID 14702039, PMID 17974005